One subsystem of Path2Models BMID000000141811, a genome-scale metabolic model of Bacillus coagulans 36D1: 2 reactions and 3 genes.
The model assigns no subsystems; reactions are grouped by the KEGG pathway of their KEGG reaction, so a group may be only a fragment of its pathway. Arrows are two-way because the pipeline did not curate directions.

1. retinol:NAD+ oxidoreductase, EC 1.1.1.1, 1.1.1.105
   H(+) + NADH(2-) + retinal ⇌ all-trans-retinol + NAD(+)  (intracellular)
   Genes: Bcoa_0855 or Bcoa_1666 or Bcoa_2597

2. retinol: NADP+ oxidoreductase, EC 1.1.1.-, 1.1.1.105, 1.1.1.300
   H(+) + retinal + NADPH ⇌ all-trans-retinol + NADP(+)  (intracellular)
   Genes: Bcoa_0855 or Bcoa_1666 or Bcoa_2597

Subsystem: Retinol metabolism